One subsystem of Path2Models BMID000000141761, a genome-scale metabolic model of Sulfuricurvum kujiense (strain ATCC BAA-921 / DSM 16994 / JCM 11577 / YK-1): 19 reactions and 28 genes.
The model assigns no subsystems; reactions are grouped by the KEGG pathway of their KEGG reaction, so a group may be only a fragment of its pathway. Arrows are two-way because the pipeline did not curate directions.

- D-fructofuranose 1,6-bisphosphate(4-) <=> D-glyceraldehyde 3-phosphate + glycerone phosphate in the intracellular. D-fructose-1,6-bisphosphate D-glyceraldehyde-3-phosphate-lyase (glycerone-phosphate-forming) (EC 4.1.2.13), encoded by Sulku_0633 or MetaCyc_GHTQ_647_MONOMER.
- H(+) + NADH(2-) + 3-phosphonato-D-glyceroyl phosphate(4-) <=> D-glyceraldehyde 3-phosphate + NAD(+) + phosphate in the intracellular. D-glyceraldehyde-3-phosphate:NAD+ oxidoreductase (phosphorylating) (EC 1.2.1.12, 1.2.1.13, 1.2.1.59), encoded by Sulku_0287 or Sulku_1180 or MetaCyc_GHTQ_297_MONOMER or MetaCyc_GHTQ_1206_MONOMER.
- glycerone phosphate <=> D-glyceraldehyde 3-phosphate in the intracellular. D-glyceraldehyde-3-phosphate aldose-ketose-isomerase (EC 5.3.1.1), encoded by Sulku_0289 or MetaCyc_GHTQ_299_MONOMER.
- sedoheptulose 7-phosphate(2-) + D-glyceraldehyde 3-phosphate <=> D-xylulose 5-phosphate(2-) + D-ribose 5-phosphate in the intracellular. Sedoheptulose-7-phosphate:D-glyceraldehyde-3-phosphate glycolaldehyde transferase (EC 2.2.1.1), encoded by Sulku_2285 or MetaCyc_GHTQ_2336_MONOMER.
- D-ribulose 5-phosphate(2-) <=> D-ribose 5-phosphate in the intracellular. D-ribose-5-phosphate aldose-ketose-isomerase (EC 5.3.1.20, 5.3.1.6), encoded by Sulku_1563 or MetaCyc_GHTQ_1595_MONOMER.
- D-xylulose 5-phosphate(2-) <=> D-ribulose 5-phosphate(2-) in the intracellular. D-Ribulose-5-phosphate 3-epimerase (EC 5.1.3.1), encoded by Sulku_0369 or MetaCyc_GHTQ_381_MONOMER.
- D-xylulose 5-phosphate(2-) + D-erythrose 4-phosphate(2-) <=> D-glyceraldehyde 3-phosphate + beta-D-fructofuranose 6-phosphate(2-) in the intracellular. D-Fructose 6-phosphate:D-glyceraldehyde-3-phosphate glycolaldehyde transferase (EC 2.2.1.1), encoded by Sulku_2285 or MetaCyc_GHTQ_2336_MONOMER.
- H(+) + 3-phosphonato-D-glyceroyl phosphate(4-) + NADPH <=> NADP(+) + D-glyceraldehyde 3-phosphate + phosphate in the intracellular. D-glyceraldehyde-3-phosphate:NADP+ oxidoreductase (phosphorylating) (EC 1.2.1.13, 1.2.1.59), encoded by Sulku_0287 or Sulku_1180.
- H(+) + oxaloacetate + NADPH <=> NADP(+) + (S)-malate in the intracellular. (S)-malate:NADP+ oxidoreductase (EC 1.1.1.299, 1.1.1.82), encoded by Sulku_1463.
- H(+) + NADH(2-) + oxaloacetate <=> NAD(+) + (S)-malate in the intracellular. (S)-malate:NAD+ oxidoreductase (EC 1.1.1.299, 1.1.1.37, 1.1.1.38), encoded by Sulku_1463 or MetaCyc_GHTQ_1495_MONOMER.
- CO(2) + pyruvate + NADPH <=> NADP(+) + (S)-malate in the intracellular. (S)-Malate:NADP+ oxidoreductase(oxaloacetate-decarboxylating) (EC 1.1.1.38, 1.1.1.39, 1.1.1.40, 4.1.1.3), no gene assigned.
- NAD(+) + (S)-malate <=> NADH(2-) + CO(2) + pyruvate in the intracellular. (S)-malate:NAD+ oxidoreductase (decarboxylating) (EC 1.1.1.38, 1.1.1.39, 1.1.1.40, 4.1.1.3), no gene assigned.
- CO(2) + ADP + phosphoenolpyruvate <=> ATP + oxaloacetate in the intracellular. ATP:oxaloacetate carboxy-lyase (transphosphorylating;phosphoenolpyruvate-forming) (EC 4.1.1.49), encoded by Sulku_2190 or MetaCyc_GHTQ_2235_MONOMER.
- oxaloacetate + L-glutamate <=> 2-oxoglutarate + L-aspartate(1-) in the intracellular. L-Aspartate:2-oxoglutarate aminotransferase (EC 2.6.1.1), encoded by Sulku_1483 or MetaCyc_GHTQ_1515_MONOMER.
- pyruvate + L-glutamate <=> 2-oxoglutarate + L-alanine zwitterion in the intracellular. L-Alanine:2-oxoglutarate aminotransferase (EC 2.6.1.2), encoded by Sulku_1314 or Sulku_1483.
- H(+) + oxaloacetate + phosphate <=> CO(2) + H2O + phosphoenolpyruvate in the intracellular. phosphate:oxaloacetate carboxy-lyase (adding phosphate;phosphoenolpyruvate-forming) (EC 4.1.1.31), encoded by Sulku_2190.
- H2O + D-fructofuranose 1,6-bisphosphate(4-) <=> beta-D-fructofuranose 6-phosphate(2-) + phosphate in the intracellular. D-Fructose-1,6-bisphosphate 1-phosphohydrolase (EC 3.1.3.11), encoded by Sulku_1411 or Sulku_1881 or MetaCyc_GHTQ_1442_MONOMER.
- D-erythrose 4-phosphate(2-) + glycerone phosphate <=> sedoheptulose 1,7-bisphosphate(4-) in the intracellular. Sedoheptulose 1,7-bisphosphate D-glyceraldehyde-3-phosphate-lyase (EC 4.1.2.-, 4.1.2.13), encoded by Sulku_0633.
- 3-phosphonato-D-glyceroyl phosphate(4-) + ADP <=> 3-phospho-D-glycerate + ATP in the intracellular. ATP:3-phospho-D-glycerate 1-phosphotransferase (EC 2.7.2.3), encoded by Sulku_0288 or Sulku_1274 or MetaCyc_GHTQ_298_MONOMER or MetaCyc_GHTQ_1304_MONOMER.

Genes: Sulku_0633, MetaCyc_GHTQ_647_MONOMER, Sulku_0287, Sulku_1180, MetaCyc_GHTQ_297_MONOMER, MetaCyc_GHTQ_1206_MONOMER, Sulku_0289, MetaCyc_GHTQ_299_MONOMER, Sulku_1411, Sulku_1881, MetaCyc_GHTQ_1442_MONOMER, Sulku_0288, Sulku_1274, MetaCyc_GHTQ_298_MONOMER, MetaCyc_GHTQ_1304_MONOMER, Sulku_2190, MetaCyc_GHTQ_2235_MONOMER, Sulku_1463, MetaCyc_GHTQ_1495_MONOMER, Sulku_2285, MetaCyc_GHTQ_2336_MONOMER, Sulku_1563, MetaCyc_GHTQ_1595_MONOMER, Sulku_0369, MetaCyc_GHTQ_381_MONOMER, Sulku_1483, MetaCyc_GHTQ_1515_MONOMER, Sulku_1314

Subsystem: Carbon fixation in photosynthetic organisms